One subsystem of SRR9275158.asm1 (Gibbons-Lab/2021_microbiome_course_data), a genome-scale metabolic model of an organism or community that the file does not name: 225 reactions and 76 genes (part 2 of 2).
The model file names no subsystems; reactions are grouped by the subsystem or pathway that their identifiers have in BiGG, VMH, KEGG or MetaCyc, so a group may be only a fragment of its pathway.

reaction | equation | compartment | EC | gene rule | PMID
Ornithine transport via ABC system (periplasm) | ATP [cytosol] + H2O [cytosol] + Ornithine [periplasm] => ADP [cytosol] + H+ [cytosol] + Ornithine [cytosol] + Phosphate [cytosol] | several | 3.6.3.21 | k141_136_41 or k141_144_52 | -
Oxalate:Formate antiporter (periplasm) | Formate [cytosol] + Oxalate [periplasm] <=> Formate [periplasm] + Oxalate [cytosol] | several | - | - | -
Phosphatidate transport via ABC system (n-C12:0, periplasm) | ATP [cytosol] + H2O [cytosol] + 1,2-didodecanoyl-sn-glycerol 3-phosphate [cytosol] => ADP [cytosol] + H+ [cytosol] + 1,2-didodecanoyl-sn-glycerol 3-phosphate [periplasm] + Phosphate [cytosol] | several | - | k141_50_36 | -
Phosphatidate transport via ABC system (n-C14:0, periplasm) | ATP [cytosol] + H2O [cytosol] + 1,2-ditetradecanoyl-sn-glycerol 3-phosphate [cytosol] => ADP [cytosol] + H+ [cytosol] + 1,2-ditetradecanoyl-sn-glycerol 3-phosphate [periplasm] + Phosphate [cytosol] | several | - | k141_50_36 | -
Phosphatidate transport via ABC system (n-C14:1, periplasm) | ATP [cytosol] + H2O [cytosol] + 1,2-ditetradec-7-enoyl-sn-glycerol 3-phosphate [cytosol] => ADP [cytosol] + H+ [cytosol] + 1,2-ditetradec-7-enoyl-sn-glycerol 3-phosphate [periplasm] + Phosphate [cytosol] | several | - | k141_50_36 | -
Phosphatidate transport via ABC system (n-C16:0, periplasm) | ATP [cytosol] + H2O [cytosol] + 1,2-dihexadecanoyl-sn-glycerol 3-phosphate [cytosol] => ADP [cytosol] + H+ [cytosol] + 1,2-dihexadecanoyl-sn-glycerol 3-phosphate [periplasm] + Phosphate [cytosol] | several | - | k141_50_36 | -
Phosphatidate transport via ABC system (n-C16:1, periplasm) | ATP [cytosol] + H2O [cytosol] + 1,2-dihexadec-9-enoyl-sn-glycerol 3-phosphate [cytosol] => ADP [cytosol] + H+ [cytosol] + 1,2-dihexadec-9-enoyl-sn-glycerol 3-phosphate [periplasm] + Phosphate [cytosol] | several | - | k141_50_36 | -
Phosphatidate transport via ABC system (n-C18:0, periplasm) | ATP [cytosol] + H2O [cytosol] + 1,2-dioctadecanoyl-sn-glycerol 3-phosphate [cytosol] => ADP [cytosol] + H+ [cytosol] + 1,2-dioctadecanoyl-sn-glycerol 3-phosphate [periplasm] + Phosphate [cytosol] | several | - | k141_50_36 | -
Phosphatidate transport via ABC system (n-C18:1, periplasm) | ATP [cytosol] + H2O [cytosol] + 1,2-dioctadec-11-enoyl-sn-glycerol 3-phosphate [cytosol] => ADP [cytosol] + H+ [cytosol] + 1,2-dioctadec-11-enoyl-sn-glycerol 3-phosphate [periplasm] + Phosphate [cytosol] | several | - | k141_50_36 | -
Phosphatidylethanolamine transport via ABC system (n-C12:0, periplasm) | ATP [cytosol] + H2O [cytosol] + Phosphatidylethanolamine (didodecanoyl, n-C12:0) [cytosol] => ADP [cytosol] + H+ [cytosol] + Phosphatidylethanolamine (didodecanoyl, n-C12:0) [periplasm] + Phosphate [cytosol] | several | - | k141_50_36 | -
Phosphatidylethanolamine transport via ABC system (n-C14:0, periplasm) | ATP [cytosol] + H2O [cytosol] + Phosphatidylethanolamine (ditetradecanoyl, n-C14:0) [cytosol] => ADP [cytosol] + H+ [cytosol] + Phosphatidylethanolamine (ditetradecanoyl, n-C14:0) [periplasm] + Phosphate [cytosol] | several | - | k141_50_36 | -
Phosphatidylethanolamine transport via ABC system (n-C14:1, periplasm) | ATP [cytosol] + H2O [cytosol] + Phosphatidylethanolamine (ditetradec-7-enoyl, n-C14:1) [cytosol] => ADP [cytosol] + H+ [cytosol] + Phosphatidylethanolamine (ditetradec-7-enoyl, n-C14:1) [periplasm] + Phosphate [cytosol] | several | - | k141_50_36 | -
Phosphatidylethanolamine transport via ABC system (n-C16:0, periplasm) | ATP [cytosol] + H2O [cytosol] + Phosphatidylethanolamine (dihexadecanoyl, n-C16:0) [cytosol] => ADP [cytosol] + H+ [cytosol] + Phosphatidylethanolamine (dihexadecanoyl, n-C16:0) [periplasm] + Phosphate [cytosol] | several | - | k141_50_36 | -
Phosphatidylethanolamine transport via ABC system (n-C16:1, periplasm) | ATP [cytosol] + H2O [cytosol] + Phosphatidylethanolamine (dihexadec-9enoyl, n-C16:1) [cytosol] => ADP [cytosol] + H+ [cytosol] + Phosphatidylethanolamine (dihexadec-9enoyl, n-C16:1) [periplasm] + Phosphate [cytosol] | several | - | k141_50_36 | -
Phosphatidylethanolamine transport via ABC system (n-C18:0, periplasm) | ATP [cytosol] + H2O [cytosol] + Phosphatidylethanolamine (dioctadecanoyl, n-C18:0) [cytosol] => ADP [cytosol] + H+ [cytosol] + Phosphatidylethanolamine (dioctadecanoyl, n-C18:0) [periplasm] + Phosphate [cytosol] | several | - | k141_50_36 | -
Phosphatidylethanolamine transport via ABC system (n-C18:1, periplasm) | ATP [cytosol] + H2O [cytosol] + Phosphatidylethanolamine (dioctadec-11-enoyl, n-C18:1) [cytosol] => ADP [cytosol] + H+ [cytosol] + Phosphatidylethanolamine (dioctadec-11-enoyl, n-C18:1) [periplasm] + Phosphate [cytosol] | several | - | k141_50_36 | -
Phosphatidylglycerol transport via ABC system (n-C12:0, periplasm) | ATP [cytosol] + H2O [cytosol] + Phosphatidylglycerol (didodecanoyl, n-C12:0) [cytosol] => ADP [cytosol] + H+ [cytosol] + Phosphatidylglycerol (didodecanoyl, n-C12:0) [periplasm] + Phosphate [cytosol] | several | - | k141_50_36 | -
Phosphatidylglycerol transport via ABC system (n-C14:0, periplasm) | ATP [cytosol] + H2O [cytosol] + Phosphatidylglycerol (ditetradecanoyl, n-C14:0) [cytosol] => ADP [cytosol] + H+ [cytosol] + Phosphatidylglycerol (ditetradecanoyl, n-C14:0) [periplasm] + Phosphate [cytosol] | several | - | k141_50_36 | -
Phosphatidylglycerol transport via ABC system (n-C14:1, periplasm) | ATP [cytosol] + H2O [cytosol] + Phosphatidylglycerol (ditetradec-7-enoyl, n-C14:1) [cytosol] => ADP [cytosol] + H+ [cytosol] + Phosphatidylglycerol (ditetradec-7-enoyl, n-C14:1) [periplasm] + Phosphate [cytosol] | several | - | k141_50_36 | -
Phosphatidylglycerol transport via ABC system (n-C16:0, periplasm) | ATP [cytosol] + H2O [cytosol] + Phosphatidylglycerol (dihexadecanoyl, n-C16:0) [cytosol] => ADP [cytosol] + H+ [cytosol] + Phosphatidylglycerol (dihexadecanoyl, n-C16:0) [periplasm] + Phosphate [cytosol] | several | - | k141_50_36 | -
Phosphatidylglycerol transport via ABC system (n-C16:1, periplasm) | ATP [cytosol] + H2O [cytosol] + Phosphatidylglycerol (dihexadec-9-enoyl, n-C16:1) [cytosol] => ADP [cytosol] + H+ [cytosol] + Phosphatidylglycerol (dihexadec-9-enoyl, n-C16:1) [periplasm] + Phosphate [cytosol] | several | - | k141_50_36 | -
Phosphatidylglycerol transport via ABC system (n-C18:0, periplasm) | ATP [cytosol] + H2O [cytosol] + Phosphatidylglycerol (dioctadecanoyl, n-C18:0) [cytosol] => ADP [cytosol] + H+ [cytosol] + Phosphatidylglycerol (dioctadecanoyl, n-C18:0) [periplasm] + Phosphate [cytosol] | several | - | k141_50_36 | -
Phosphatidylglycerol transport via ABC system (n-C18:1, periplasm) | ATP [cytosol] + H2O [cytosol] + Phosphatidylglycerol (dioctadec-11-enoyl, n-C18:1) [cytosol] => ADP [cytosol] + H+ [cytosol] + Phosphatidylglycerol (dioctadec-11-enoyl, n-C18:1) [periplasm] + Phosphate [cytosol] | several | - | k141_50_36 | -
Phosphatidylglycerophosphate transport via ABC system (n-C12:0, periplasm) | ATP [cytosol] + H2O [cytosol] + Phosphatidylglycerophosphate (didodecanoyl, n-C12:0) [cytosol] => ADP [cytosol] + H+ [cytosol] + Phosphatidylglycerophosphate (didodecanoyl, n-C12:0) [periplasm] + Phosphate [cytosol] | several | - | k141_50_36 | -
Phosphatidylglycerophosphate transport via ABC system (n-C14:0, periplasm) | ATP [cytosol] + H2O [cytosol] + Phosphatidylglycerophosphate (ditetradecanoyl, n-C14:0) [cytosol] => ADP [cytosol] + H+ [cytosol] + Phosphatidylglycerophosphate (ditetradecanoyl, n-C14:0) [periplasm] + Phosphate [cytosol] | several | - | k141_50_36 | -
Phosphatidylglycerophosphate transport via ABC system (n-C14:1, periplasm) | ATP [cytosol] + H2O [cytosol] + Phosphatidylglycerophosphate (ditetradec-7-enoyl, n-C14:1) [cytosol] => ADP [cytosol] + H+ [cytosol] + Phosphatidylglycerophosphate (ditetradec-7-enoyl, n-C14:1) [periplasm] + Phosphate [cytosol] | several | - | k141_50_36 | -
Phosphatidylglycerophosphate transport via ABC system (n-C16:0, periplasm) | ATP [cytosol] + H2O [cytosol] + Phosphatidylglycerophosphate (dihexadecanoyl, n-C16:0) [cytosol] => ADP [cytosol] + H+ [cytosol] + Phosphatidylglycerophosphate (dihexadecanoyl, n-C16:0) [periplasm] + Phosphate [cytosol] | several | - | k141_50_36 | -
Phosphatidylglycerophosphate transport via ABC system (n-C16:1, periplasm) | ATP [cytosol] + H2O [cytosol] + Phosphatidylglycerophosphate (dihexadec-9-enoyl, n-C16:1) [cytosol] => ADP [cytosol] + H+ [cytosol] + Phosphatidylglycerophosphate (dihexadec-9-enoyl, n-C16:1) [periplasm] + Phosphate [cytosol] | several | - | k141_50_36 | -
Phosphatidylglycerophosphate transport via ABC system (n-C18:0, periplasm) | ATP [cytosol] + H2O [cytosol] + Phosphatidylglycerophosphate (dioctadecanoyl, n-C18:0) [cytosol] => ADP [cytosol] + H+ [cytosol] + Phosphatidylglycerophosphate (dioctadecanoyl, n-C18:0) [periplasm] + Phosphate [cytosol] | several | - | k141_50_36 | -
Phosphatidylglycerophosphate transport via ABC system (n-C18:1, periplasm) | ATP [cytosol] + H2O [cytosol] + Phosphatidylglycerophosphate (dioctadec-11-enoyl, n-C18:1) [cytosol] => ADP [cytosol] + H+ [cytosol] + Phosphatidylglycerophosphate (dioctadec-11-enoyl, n-C18:1) [periplasm] + Phosphate [cytosol] | several | - | k141_50_36 | -
Phosphate transport in via three Na+ symporter (periplasm) | 3 Sodium [periplasm] + Phosphate [periplasm] => 3 Sodium [cytosol] + Phosphate [cytosol] | several | - | k141_101_34 | -
Inorganic diphosphatase (one proton translocation) (periplasm) | H2O [cytosol] + Diphosphate [cytosol] => H+ [periplasm] + 2 Phosphate [cytosol] | several | 3.6.1.1 | k141_176_61 | -
Na+/Propionate symporter (periplasm) | Sodium [periplasm] + Propionate (n-C3:0) [periplasm] => Sodium [cytosol] + Propionate (n-C3:0) [cytosol] | several | - | - | -
Propanol transport in via proton symport (periplasm) | H+ [periplasm] + 1-Propanol [periplasm] => H+ [cytosol] + 1-Propanol [cytosol] | several | - | - | -
L-Prolinylglycine (Pro-Gly) transport via ABC system (periplasm) | ATP [cytosol] + H2O [cytosol] + L-Prolinylglycine [periplasm] => ADP [cytosol] + H+ [cytosol] + Phosphate [cytosol] + L-Prolinylglycine [cytosol] | several | - | - | -
L-proline transport via ABC system (periplasm) | ATP [cytosol] + H2O [cytosol] + L-Proline [periplasm] => ADP [cytosol] + H+ [cytosol] + Phosphate [cytosol] + L-Proline [cytosol] | several | - | k141_118_82 or k141_118_84 or k141_132_34 or (k141_132_33 and k141_132_34) | -
Putrescine transport via ABC system (periplasm) | ATP [cytosol] + H2O [cytosol] + Putrescine [periplasm] => ADP [cytosol] + H+ [cytosol] + Phosphate [cytosol] + Putrescine [cytosol] | several | 3.6.3.31 | k141_30_3 or (k141_136_41 and k141_30_5) or (k141_30_3 and k141_30_5) or (k141_136_41 and k141_30_4 and k141_30_5) or (k141_30_3 and k141_30_4 and k141_30_5) | -
Putrescine transport in via proton symport | H+ [periplasm] + Putrescine [periplasm] => H+ [cytosol] + Putrescine [cytosol] | several | - | k141_82_10 | -
Pyridoxamine import | Pyridoxamine [periplasm] => Pyridoxamine [cytosol] | several | - | - | -
Pyruvate transport via sodium symport | Sodium [periplasm] + Pyruvate [periplasm] => Sodium [cytosol] + Pyruvate [cytosol] | several | - | - | -
P methyltoluene passive diffusion | P-methyltoluene [periplasm] => P-methyltoluene [cytosol] | several | - | - | -
R 3 Hydroxy acid transport diffusion C50   periplasm | 3 Hydroxypentanoic acid [periplasm] <=> 3 Hydroxypentanoic acid [cytosol] | several | - | - | -
R 3 Hydroxy acid transport diffusion C70   periplasm | 3 hydroxyheptanoic acid [periplasm] <=> 3 hydroxyheptanoic acid [cytosol] | several | - | - | -
R 3 Hydroxyphenyl acid transport diffusion C50   periplasm | 3 Hydroxy 5 phenylpentanoic acic [periplasm] <=> 3 Hydroxy 5 phenylpentanoic acic [cytosol] | several | - | - | -
R 3 Hydroxyphenyl acid transport diffusion C60   periplasm | 3 Hydroxy 6 phenylhexanoic acid [periplasm] <=> 3 Hydroxy 6 phenylhexanoic acid [cytosol] | several | - | - | -
R 3 Hydroxyphenyl acid transport diffusion C70   periplasm | 3 Hydroxy 7 phenylheptanoic acid [periplasm] <=> 3 Hydroxy 7 phenylheptanoic acid [cytosol] | several | - | - | -
R 3 Hydroxyphenyl acid transport diffusion C80   periplasm | 3 Hydroxy 8 phenyloctanoic acid [periplasm] <=> 3 Hydroxy 8 phenyloctanoic acid [cytosol] | several | - | - | -
D-ribose transport via ABC system (periplasm) | ATP [cytosol] + H2O [cytosol] + D-Ribose [periplasm] => ADP [cytosol] + H+ [cytosol] + Phosphate [cytosol] + D-Ribose [cytosol] | several | 3.6.3.17 | k141_118_12 or k141_135_26 or k141_88_80 or k141_95_51 or (k141_118_12 and k141_135_26) | -
L-rhamnose transport via proton symport (periplasm) | H+ [periplasm] + L-Rhamnose [periplasm] => H+ [cytosol] + L-Rhamnose [cytosol] | several | - | k141_3_41 | -
Salmochelin S4 transport via ABC system periplasm | ATP [cytosol] + H2O [cytosol] + Salmochelin-S4 [cytosol] => ADP [cytosol] + H+ [cytosol] + Phosphate [cytosol] + Salmochelin-S4 [periplasm] | several | - | k141_50_36 | -
Sulfite transport via ABC system (periplasm) | ATP [cytosol] + H2O [cytosol] + Sulfite [periplasm] => ADP [cytosol] + H+ [cytosol] + Phosphate [cytosol] + Sulfite [cytosol] | several | - | k141_53_11 or (k141_118_84 and k141_30_5) | -
Sulfate transport via sodium symport | Sodium [periplasm] + Sulfate [periplasm] => Sodium [cytosol] + Sulfate [cytosol] | several | - | k141_126_72 | -
Spermidine transport via ABC system (periplasm) | ATP [cytosol] + H2O [cytosol] + Spermidine [periplasm] => ADP [cytosol] + H+ [cytosol] + Phosphate [cytosol] + Spermidine [cytosol] | several | 3.6.3.31 | k141_30_3 or (k141_30_3 and k141_30_5) or (k141_30_3 and k141_30_4 and k141_30_5) | -
Sucrose transport via PEP:Pyr  (periplasm) | Phosphoenolpyruvate [cytosol] + Sucrose [periplasm] => Pyruvate [cytosol] + Sucrose 6-phosphate [cytosol] | several | - | k141_74_3 | -
D-tartrate transport via proton symport (3 H) (periplasm) | 3 H+ [periplasm] + D-tartrate [periplasm] => 3 H+ [cytosol] + D-tartrate [cytosol] | several | - | k141_98_115 | -
Taurine transport via ABC system (periplasm) | ATP [cytosol] + H2O [cytosol] + Taurine [periplasm] => ADP [cytosol] + H+ [cytosol] + Phosphate [cytosol] + Taurine [cytosol] | several | 3.6.3.36 | k141_144_31 | -
Thymidine transport in via proton symport (periplasm) | H+ [periplasm] + Thymidine [periplasm] => H+ [cytosol] + Thymidine [cytosol] | several | - | k141_144_48 | -
L-threonine transport via ABC system (periplasm) | ATP [cytosol] + H2O [cytosol] + L-Threonine [periplasm] => ADP [cytosol] + H+ [cytosol] + Phosphate [cytosol] + L-Threonine [cytosol] | several | - | k141_118_82 or (k141_118_82 and k141_135_26) | -
Trinitrotoluene transport via diffusion  periplasm to cytosol  irreversible | 2 4 6 Trinitrotoluene [periplasm] => 2 4 6 Trinitrotoluene [cytosol] | several | - | - | -
Toluene transport via diffusion | Toluene [periplasm] => Toluene [cytosol] | several | - | - | -
Trehalose transport via PEP:Pyr PTS (periplasm) | Phosphoenolpyruvate [cytosol] + Trehalose [periplasm] => Pyruvate [cytosol] + Alpha,alpha'-Trehalose 6-phosphate [cytosol] | several | 2.7.1.69 | k141_74_3 | -
Tetracycline transport | H+ [periplasm] + Tetracycline [periplasm] => H+ [cytosol] + Tetracycline [cytosol] | several | - | - | -
Uric acid transporter | H+ [periplasm] + Urate [periplasm] => H+ [cytosol] + Urate [cytosol] | several | - | k141_86_4 | -
Uracil transport in via proton symport (periplasm) | H+ [periplasm] + Uracil [periplasm] => H+ [cytosol] + Uracil [cytosol] | several | - | k141_86_4 | -
Uridine transport in via proton symport (periplasm) | H+ [periplasm] + Uridine [periplasm] => H+ [cytosol] + Uridine [cytosol] | several | - | k141_144_48 | -
L-valine transport via ABC system (periplasm) | ATP [cytosol] + H2O [cytosol] + L-Valine [periplasm] => ADP [cytosol] + H+ [cytosol] + Phosphate [cytosol] + L-Valine [cytosol] | several | - | k141_118_82 or k141_118_84 or k141_139_58 or (k141_118_82 and k141_135_26) or (k141_118_82 and k141_177_61) | -
Xanthine transport in via proton symport (periplasm) | H+ [periplasm] + Xanthine [periplasm] => H+ [cytosol] + Xanthine [cytosol] | several | - | k141_86_4 | -
Xanthosine transport via proton symport (periplasm) | H+ [periplasm] + Xanthosine [periplasm] => H+ [cytosol] + Xanthosine [cytosol] | several | - | k141_144_48 | -
D-xylose transport via ABC system (periplasm) | ATP [cytosol] + H2O [cytosol] + D-Xylose [periplasm] => ADP [cytosol] + H+ [cytosol] + Phosphate [cytosol] + D-Xylose [cytosol] | several | - | k141_98_111 | -
D-xylose transport in via proton symport (periplasm) | H+ [periplasm] + D-Xylose [periplasm] => H+ [cytosol] + D-Xylose [cytosol] | several | - | k141_108_58 or k141_16_29 or k141_173_20 | -
Autoinducer-2 ABC transporter | ATP [cytosol] + H2O [cytosol] + (2R,4S)-2-methyl-2,3,3,4-tetrahydroxytetrahydrofuran [periplasm] => ADP [cytosol] + H+ [cytosol] + (2R,4S)-2-methyl-2,3,3,4-tetrahydroxytetrahydrofuran [cytosol] + Phosphate [cytosol] | several | - | k141_135_26 | -
Quorum signal AI-2 exporter | (2R,4S)-2-methyl-2,3,3,4-tetrahydroxytetrahydrofuran [cytosol] => (2R,4S)-2-methyl-2,3,3,4-tetrahydroxytetrahydrofuran [periplasm] | several | - | - | -
L-arabinose transport via ABC system (periplasm) | L-Arabinose [periplasm] + ATP [cytosol] + H2O [cytosol] => ADP [cytosol] + L-Arabinose [cytosol] + H+ [cytosol] + Phosphate [cytosol] | several | 3.6.3.17 | k141_177_61 | -
L-arabinose transport via proton antiport (periplasm) | L-Arabinose [cytosol] + H+ [periplasm] => L-Arabinose [periplasm] + H+ [cytosol] | several | - | - | -
L-arabinose transport via proton symport (periplasm) | L-Arabinose [periplasm] + H+ [periplasm] => L-Arabinose [cytosol] + H+ [cytosol] | several | - | k141_173_20 | -
Lysine/Cadaverine antiporter (periplasm) | 1,5-Diaminopentane [cytosol] + H+ [periplasm] + L-Lysine [periplasm] => 1,5-Diaminopentane [periplasm] + H+ [cytosol] + L-Lysine [cytosol] | several | - | - | -
L-lysine transport out via proton antiport (cytoplasm to periplasm) | H+ [periplasm] + L-Lysine [cytosol] => H+ [cytosol] + L-Lysine [periplasm] | several | - | k141_167_54 | -
L-lysine transport via ABC system (periplasm) | ATP [cytosol] + H2O [cytosol] + L-Lysine [periplasm] => ADP [cytosol] + H+ [cytosol] + L-Lysine [cytosol] + Phosphate [cytosol] | several | 3.6.3.21 | k141_129_11 or k141_136_41 or k141_144_52 or k141_70_54 | -
Cadmium (Cd+2) transport out via proton antiport (periplasm) | Cadmium [cytosol] + H+ [periplasm] + Potassium [periplasm] => Cadmium [periplasm] + H+ [cytosol] + Potassium [cytosol] | several | - | k141_139_54 or (k141_139_54 and k141_139_55) or (k141_139_54 and k141_50_54) or (k141_139_54 and k141_139_55 and k141_50_54) | -
Ammonium transport out via K+ antiport (periplasm) | Potassium [cytosol] + Ammonium [periplasm] => Potassium [periplasm] + Ammonium [cytosol] | several | - | k141_29_7 | -
Cobalt transport out via proton antiporter (periplasm) | Co2+ [cytosol] + H+ [periplasm] + Potassium [periplasm] => Co2+ [periplasm] + H+ [cytosol] + Potassium [cytosol] | several | - | k141_139_54 or (k141_139_54 and k141_139_55) or (k141_139_54 and k141_50_54) or (k141_139_54 and k141_139_55 and k141_50_54) | -
Iron(II) transport out via antiport (periplasm) | Fe2+ [cytosol] + H+ [periplasm] + Potassium [periplasm] => Fe2+ [periplasm] + H+ [cytosol] + Potassium [cytosol] | several | - | k141_139_54 or (k141_139_54 and k141_139_55) or (k141_139_54 and k141_50_54) or (k141_139_54 and k141_139_55 and k141_50_54) | -
Iron (II) transport via ABC system (GTP) (periplasm) | Fe2+ [periplasm] + GTP [cytosol] + H2O [cytosol] => Fe2+ [cytosol] + GDP [cytosol] + H+ [cytosol] + Phosphate [cytosol] | several | - | k141_181_3 | -
H+/K+ gastric/non-gastric P-ATPase and ABC ATPase (periplasm) | ATP [cytosol] + H2O [cytosol] + Potassium [periplasm] => ADP [cytosol] + H+ [periplasm] + Potassium [cytosol] + Phosphate [cytosol] | several | 3.6.3.10, 3.6.3.12 | k141_132_38 and k141_132_39 | -
Nickel transport out via antiport (periplasm) | H+ [periplasm] + Potassium [periplasm] + Nickel [cytosol] => H+ [cytosol] + Potassium [cytosol] + Nickel [periplasm] | several | - | k141_139_54 or (k141_139_54 and k141_139_55) or (k141_139_54 and k141_50_54) or (k141_139_54 and k141_139_55 and k141_50_54) | -
Zinc transport out via antiport (periplasm) | H+ [periplasm] + Potassium [periplasm] + Zinc [cytosol] => H+ [cytosol] + Potassium [cytosol] + Zinc [periplasm] | several | - | k141_139_54 or (k141_139_54 and k141_139_55) or (k141_139_54 and k141_50_54) or (k141_139_54 and k141_139_55 and k141_50_54) | -
D-carnitine transport via ABC system (periplasm) | ATP [cytosol] + D-Carnitine [periplasm] + H2O [cytosol] => ADP [cytosol] + D-Carnitine [cytosol] + H+ [cytosol] + Phosphate [cytosol] | several | - | k141_132_33 and k141_132_34 | -
L-carnitine/D-carnitine antiporter (periplasm) | D-Carnitine [cytosol] + L-Carnitine [periplasm] => D-Carnitine [periplasm] + L-Carnitine [cytosol] | several | - | - | -
Chromate transport via ABC system (periplasm) | ATP [cytosol] + Chromate [periplasm] + H2O [cytosol] => ADP [cytosol] + Chromate [cytosol] + H+ [cytosol] + Phosphate [cytosol] | several | - | k141_53_11 or (k141_118_84 and k141_30_5) | -
Chromate transport out via proton antiport (cytoplasm to periplasm) | Chromate [cytosol] + H+ [periplasm] => Chromate [periplasm] + H+ [cytosol] | several | - | k141_115_13 | -
L-cysteine export via ABC system (cytoplasm to periplasm) | ATP [cytosol] + L-Cysteine [cytosol] + H2O [cytosol] => ADP [cytosol] + L-Cysteine [periplasm] + H+ [cytosol] + Phosphate [cytosol] | several | 3.6.3.21 | k141_88_18 or k141_95_4 or (k141_135_41 and k141_50_36) or (k141_50_36 and k141_60_22) | -
L-cysteine uptake via ABC system (periplasm) | ATP [cytosol] + L-Cysteine [periplasm] + H2O [cytosol] => ADP [cytosol] + L-Cysteine [cytosol] + H+ [cytosol] + Phosphate [cytosol] | several | 3.6.3.21 | k141_118_84 or k141_53_11 | -
D-arabinose transport via proton symport (periplasm) | D Arabinose [periplasm] + H+ [periplasm] => D Arabinose [cytosol] + H+ [cytosol] | several | - | k141_173_20 | -
D-arabinose transport via proton antiport (periplasm) | D Arabinose [cytosol] + H+ [periplasm] => D Arabinose [periplasm] + H+ [cytosol] | several | - | - | -
Glycine betaine transport via ABC system (periplasm) | ATP [cytosol] + Glycine betaine [periplasm] + H2O [cytosol] => ADP [cytosol] + Glycine betaine [cytosol] + H+ [cytosol] + Phosphate [cytosol] | several | - | k141_132_34 or (k141_132_33 and k141_132_34) or (k141_132_32 and k141_132_33 and k141_132_34) | -
Glycine betaine transport via proton antiport (periplasm) | Glycine betaine [cytosol] + H+ [periplasm] => Glycine betaine [periplasm] + H+ [cytosol] | several | - | - | -
Glycine transport in via sodium symport (periplasm) | Glycine [periplasm] + Sodium [periplasm] => Glycine [cytosol] + Sodium [cytosol] | several | - | k141_139_7 | -
Glycine transport via facillitated diffusion | Glycine [cytosol] <=> Glycine [periplasm] | several | - | - | -
Manganese transport in via permease (no H+) | Manganese [cytosol] => Manganese [periplasm] | several | - | k141_6_21 | -
Manganese (Mn+2) transport in via proton symport (periplasm) | H+ [periplasm] + Manganese [periplasm] => H+ [cytosol] + Manganese [cytosol] | several | - | k141_50_70 or k141_98_71 | -
Protoheme transport via ABC system  periplasm to cytosol | ATP [cytosol] + H2O [cytosol] + Protoheme [periplasm] => ADP [cytosol] + H+ [cytosol] + Protoheme [cytosol] + Phosphate [cytosol] | several | - | k141_167_25 and k141_98_77 | -
Protoheme transport via ABC system (periplasm) | ATP [cytosol] + H2O [cytosol] + Protoheme [cytosol] => ADP [cytosol] + H+ [cytosol] + Protoheme [periplasm] + Phosphate [cytosol] | several | 3.6.3.41 | k141_50_123 or k141_95_4 | -

Subsystem: Transport, Inner Membrane